M_barkeri_model_iMG746_trimmed (MathCancer/PhysiCell): Alanine and Aspartate Metabolism
Organism: an organism or community that the file does not name
14 reactions and 19 genes.

1. pyruvate carboxylase, EC 6.4.1.1
   ATP + Bicarbonate + Pyruvate => ADP + H + Oxaloacetate + Phosphate  (cytoplasm)
   Genes: Mbar_A1587 and Mbar_A1586

2. aspartate transaminase, EC 2.6.1.1
   L-Glutamate + Oxaloacetate => 2-Oxoglutarate + L-Aspartate  (cytoplasm)
   Genes: Mbar_A1546 or Mbar_A2080 or Mbar_A2083 or Mbar_A3113

3. adenylosuccinate synthase, EC 6.3.4.4
   L-Aspartate + GTP + IMP => N6-1-2-Dicarboxyethyl-AMP + GDP + 2 H + Phosphate  (cytoplasm)
   Genes: Mbar_A0403

4. adenylosuccinate lyase
   N6-1-2-Dicarboxyethyl-AMP => AMP + Fumarate  (cytoplasm)
   Genes: Mbar_A0673

5. argininosuccinate synthase, EC 6.3.4.5
   L-Aspartate + ATP + L-Citrulline => AMP + N-omega--L-Arginino-succinate + H + Diphosphate  (cytoplasm)
   Genes: Mbar_A2373

6. argininosuccinate lyase, EC 4.3.2.1
   N-omega--L-Arginino-succinate => L-Arginine + Fumarate  (cytoplasm)
   Genes: Mbar_A0004

7. asparagine synthase glutamine hydrolysing, EC 6.3.5.4
   L-Aspartate + ATP + L-Glutamine + H2O => AMP + L-Asparagine + L-Glutamate + H + Diphosphate  (cytoplasm)
   Genes: Mbar_A2257

8. L asparaginase, EC 3.5.1.1, 3.5.1.38, 3.5.5.4
   L-Asparagine + H2O => L-Aspartate + Ammonium  (cytoplasm)
   Genes: Mbar_A0003

9. aspartate 1 decarboxylase, EC 4.1.1.11, 4.1.1.15
   L-Aspartate + H => beta-Alanine + CO2  (cytoplasm)
   Genes: Mbar_A2744

10. aspartate carbamoyltransferase, EC 2.1.3.2
   L-Aspartate + Carbamoyl-phosphate => N-Carbamoyl-L-aspartate + H + Phosphate  (cytoplasm)
   Genes: Mbar_A1167 and Mbar_A1168

11. aspartate kinase irreversible
   L-Aspartate + ATP => 4-Phospho-L-aspartate + ADP  (cytoplasm)
   Genes: Mbar_A0861

12. aspartate semialdehyde dehydrogenase irreversible
   4-Phospho-L-aspartate + H + Nicotinamide-adenine-dinucleotide-phosphate--reduced => L-Aspartate-4-semialdehyde + Nicotinamide-adenine-dinucleotide-phosphate + Phosphate  (cytoplasm)
   Genes: Mbar_A0760

13. homoserine dehydrogenase NADPH, EC 1.1.1.3
   L-Homoserine + Nicotinamide-adenine-dinucleotide-phosphate <=> L-Aspartate-4-semialdehyde + H + Nicotinamide-adenine-dinucleotide-phosphate--reduced  (cytoplasm)
   Genes: Mbar_A1898

14. L alanine transaminase, EC 2.6.1.2
   L-Glutamate + Pyruvate => 2-Oxoglutarate + L-Alanine  (cytoplasm)
   Genes: Mbar_A2080 or Mbar_A1137

Genes: Mbar_A0673, Mbar_A0403, Mbar_A2080, Mbar_A1137, Mbar_A0004, Mbar_A2373, Mbar_A0760, Mbar_A0003, Mbar_A2257, Mbar_A2744, Mbar_A1167, Mbar_A1168, Mbar_A0861, Mbar_A1546, Mbar_A2083, Mbar_A3113, Mbar_A1898, Mbar_A1587, Mbar_A1586